gapseq_com (YunliEricHsieh/IMIC): incomplete reductive TCA cycle
Organism: an organism or community that the file does not name
16 reactions and 24 genes.
The model file names no subsystems; reactions are grouped by the subsystem or pathway that their identifiers have in BiGG, VMH, KEGG or MetaCyc, so a group may be only a fragment of its pathway.

reaction | equation | compartment | EC | gene rule | PMID
MNXR101439_c8: (S)-malate:NAD+ oxidoreductase | L-Malate-c0 + NAD-c0 -> H+-c0 + NADH-c0 + Oxaloacetate-c0 | c 8 | - | HLX50_22355 | -
MNXR101439_c8_r: (S)-malate:NAD+ oxidoreductase | H+-c0 + NADH-c0 + Oxaloacetate-c0 -> L-Malate-c0 + NAD-c0 | c 8 | - | HLX50_10420 | -
MNXR99705_c8: (S)-malate hydro-lyase (fumarate-forming) | L-Malate-c0 -> Fumarate-c0 + H2O-c0 | c 8 | - | HLX50_08820 or HLX50_09600 or HLX50_19075 or HLX50_20965 | -
MNXR99637_c8: fumarate reductase | Menaquinol 8-c0 + Fumarate-c0 -> Succinate-c0 + Menaquinone 8-c0 | c 8 | - | HLX50_21105 or HLX50_22315 | -
MNXR188878_c8: Succinate:CoA ligase (ADP-forming) | Succinate-c0 + ATP-c0 + CoA-c0 -> Succinyl-CoA-c0 + ADP-c0 + Phosphate-c0 | c 8 | - | HLX50_04495 or HLX50_04930 or HLX50_19460 | -
MNXR188596_c8: 2-oxoglutarate synthase | H+-c0 + Succinyl-CoA-c0 + CO2-c0 + 2 Reducedferredoxin-c0 -> 2 Oxidizedferredoxin-c0 + 2-Oxoglutarate-c0 + CoA-c0 | c 8 | - | HLX50_10320 | -
MNXR188596_c8_r: 2-oxoglutarate synthase | 2 Oxidizedferredoxin-c0 + 2-Oxoglutarate-c0 + CoA-c0 -> H+-c0 + Succinyl-CoA-c0 + CO2-c0 + 2 Reducedferredoxin-c0 | c 8 | - | - | -
MNXR188878_c8_r: Succinate:CoA ligase (ADP-forming) | Succinyl-CoA-c0 + ADP-c0 + Phosphate-c0 -> Succinate-c0 + ATP-c0 + CoA-c0 | c 8 | - | HLX50_01160 | -
MNXR137659_c8_r: succinate dehydrogenase (menaquinol 7:0 proton) | Succinate-c0 [c 8] + Menaquinone 7-e0 [extracellular space] -> Fumarate-c0 [c 8] + mql7-e0 [extracellular space] | several | - | HLX50_09540 or HLX50_09810 | -
MNXR99639_c8: fumarate reductase | 2-Demethylmenaquinol 8-c0 + Fumarate-c0 -> 2-Demethylmenaquinone 8-c0 + Succinate-c0 | c 8 | - | HLX50_21105 or HLX50_22315 | -
MNXR153602_c8: fumarate reductase | Fumarate-c0 + Menaquinol6-c0 -> Succinate-c0 + Menaquinone6-c0 | c 8 | - | - | -
MNXR137659_c8: succinate dehydrogenase (menaquinol 7:0 proton) | Fumarate-c0 [c 8] + mql7-e0 [extracellular space] -> Succinate-c0 [c 8] + Menaquinone 7-e0 [extracellular space] | several | - | HLX50_02025 | -
MNXR137660_c8: succinate dehydrogenase (methylmenaquinol 7: 0proton) | Fumarate-c0 [c 8] + methymenaquinol 7-e0 [extracellular space] -> Succinate-c0 [c 8] + methylmenaquinone 7-e0 [extracellular space] | several | - | HLX50_02140 or HLX50_04245 or HLX50_08315 | -
MNXR99705_c8_r: (S)-malate hydro-lyase (fumarate-forming) | Fumarate-c0 + H2O-c0 -> L-Malate-c0 | c 8 | - | HLX50_06920 | -
MNXR188281_c8: Itaconate:CoA ligase (ADP-forming) | H+-c0 + Itaconate-c0 + ATP-c0 + CoA-c0 -> Itaconyl-CoA-c0 + ADP-c0 + Phosphate-c0 | c 8 | - | - | -
MNXR188281_c8_r: Itaconate:CoA ligase (ADP-forming) | Itaconyl-CoA-c0 + ADP-c0 + Phosphate-c0 -> H+-c0 + Itaconate-c0 + ATP-c0 + CoA-c0 | c 8 | - | HLX50_05355 or HLX50_09775 or HLX50_10420 or HLX50_18945 or HLX50_19225 | -

Genes: HLX50_22355, HLX50_04495, HLX50_04930, HLX50_19460, HLX50_08820, HLX50_09600, HLX50_19075, HLX50_20965, HLX50_21105, HLX50_22315, HLX50_02025, HLX50_02140, HLX50_04245, HLX50_08315, HLX50_10320, HLX50_10420, HLX50_01160, HLX50_06920, HLX50_05355, HLX50_09775, HLX50_18945, HLX50_19225, HLX50_09540, HLX50_09810